A KEGG organism pathway
Organism: Streptococcus pneumoniae SPN994038 (serotype 3) (Prokaryotes > Bacteria > Bacilli > Streptococcus)
Derived from the reference map by orthology, which does not show that the pathway is active here.

Reactions:
  (R)-2-Methylmalate <=> 2-Methylmaleate. (R)-2-Methylmalate <=> 2-Methylmaleate + H2O (R03896, EC 4.2.1.35). Catalysed by 3-isopropylmalate/(R)-2-methylmalate dehydratase small subunit: SPN994038_11110.
  2-Methylmaleate <=> D-erythro-3-Methylmalate. 2-Methylmaleate + H2O <=> D-erythro-3-Methylmalate (R03898, EC 4.2.1.35). Catalysed by 3-isopropylmalate/(R)-2-methylmalate dehydratase small subunit: SPN994038_11110.
  Pyruvate => (S)-2-Acetolactate. (S)-2-Acetolactate + CO2 <=> 2 Pyruvate (R00226, EC 2.2.1.6). Catalysed by acetolactate synthase I/II/III large subunit: alsS (SPN994038_04220); acetolactate synthase I/III small subunit: ilvH (SPN994038_04230).
  (S)-2-Acetolactate => (R)-Acetoin. (S)-2-Acetolactate <=> (R)-Acetoin + CO2 (R02948, EC 4.1.1.5). Catalysed by acetolactate decarboxylase: aldB (SPN994038_12120).

This pathway is C5-Branched dibasic acid metabolism - Streptococcus pneumoniae SPN994038 (serotype 3).
KEGG pathway spnm00660
Class: Metabolism > Carbohydrate metabolism
